filtered-Reactions.tbl (DriesClose/Validation-PaRMMoSaHN): adenosylcobinamide-GDP biosynthesis from cobyrinate a,c-diamide
Organism: an organism or community that the file does not name
3 reactions and 2 genes.

1. adenosylcobyric acid synthase (glutamine-hydrolysing), EC 6.3.5.10
   4 H2O + 4 ATP + 4 L-Glutamine + Adenosyl cobyrinate diamide -> 4 Phosphate + 4 H+ + 4 ADP + 4 L-Glutamate + Adenosylcobyric acid  (cytosol)
   Genes: EGBHEG_18220

2. adenosylcobyric acid:(R)-1-aminopropan-2-yl phosphate ligase, EC 6.3.1.10
   ATP + Adenosylcobyric acid + (R)-1-Aminopropan-2-yl phosphate -> Phosphate + H+ + ADP + Adenosyl cobinamide phosphate  (cytosol)
   Genes: EGBHEG_20030

3. adenosylcobyric acid:(R)-1-aminopropan-2-ol ligase (ADP-forming), EC 6.3.1.10
   ATP + 1-Aminopropan-2-ol + Adenosylcobyric acid -> Phosphate + H+ + ADP + Adenosyl cobinamide  (cytosol)
   Genes: EGBHEG_20030

Genes: EGBHEG_18220, EGBHEG_20030